Folate biosynthesis in Helicobacter pylori oki154
Subsystem of 1382923.3 (emmamglass/PATHGENN), a genome-scale metabolic model of Helicobacter pylori oki154. It holds 16 reactions and 14 genes.
The model file names no subsystems; reactions are grouped by the subsystem or pathway that their identifiers have in BiGG, VMH, KEGG or MetaCyc, so a group may be only a fragment of its pathway.
Gene identifiers with a prefix, such as hef:HPF16_0907, appear to be sequence matches in KEGG and can belong to other species.

1. Gtp 8,9-Hydrolase (rxn00302_c), EC 3.5.4.16
   H2O + GTP → Formamidopyrimidine nucleoside triphosphate + H+  (cytosol)
   Genes: hef:HPF16_0907 or hpye:HPOKI154_04890 or wsu:WS2117

2. Formamidopyrimidine Nucleoside Triphosphate Amidohydrolase (rxn03419_c), EC 3.5.4.16
   H2O + Formamidopyrimidine nucleoside triphosphate ⇌ 2,5-Diaminopyrimidine nucleoside triphosphate + Formate + H+  (cytosol)
   Genes: hef:HPF16_0907 or hpye:HPOKI154_04890 or wsu:WS2117

3. 2,5-Diaminopyrimidine Nucleoside Triphosphate Mutase (rxn03421_c), EC 3.5.4.16
   2,5-Diaminopyrimidine nucleoside triphosphate ⇌ 2,5-Diamino-6-(5'-triphosphoryl-3',4'-trihydroxy-2'-oxopentyl)- amino-4-oxopyrimidine  (cytosol)
   Genes: hef:HPF16_0907 or hpye:HPOKI154_04890 or wsu:WS2117

4. 2-Amino-4-Hydroxy-6-(Erythro-1,2,3-Trihydroxypropyl) Dihydropteridine Triphosphate Hydrolase (rxn03174_c), EC 3.5.4.16
   2,5-Diamino-6-(5'-triphosphoryl-3',4'-trihydroxy-2'-oxopentyl)- amino-4-oxopyrimidine → H2O + 7,8-Dihydroneopterin 3'-triphosphate  (cytosol)
   Genes: hef:HPF16_0907 or hpye:HPOKI154_04890 or wsu:WS2117

5. 2-Amino-4-Hydroxy-6-(Erythro-1,2,3-Trihydroxypropyl) Dihydropteridine Triphosphate Lyase (rxn02986_c), EC 4.2.3.12
   7,8-Dihydroneopterin 3'-triphosphate ⇌ Triphosphate + 6-Pyruvoyltetrahydropterin  (cytosol)
   Genes: hpye:HPOKI154_00385 or hpye:HPOKI154_04735

6. 7,8-Dihydroneopterin 3'-Triphosphate Acetaldehyde-Lyase (6-Carboxy-5,6,7,8-Tetrahydropterin And Triphosphate-Forming) (rxn16806_c), EC 4.1.2.50
   H2O + 7,8-Dihydroneopterin 3'-triphosphate ⇌ 2-amino-4-oxo-3,4,5,6,7,8-hexahydropteridine-6-carboxylate + Acetaldehyde + H+ + Triphosphate  (cytosol)
   Genes: hpye:HPOKI154_00385 or hpye:HPOKI154_04735

7. Dihydroneopterin triphosphate pyrophosphatase (rxn03173_c), EC 3.6.1.-, 3.6.1.67
   H2O + 7,8-Dihydroneopterin 3'-triphosphate → Dihydroneopterin phosphate + PPi + H+  (cytosol)
   Genes: rev:HUE57_15185

8. Dihydroneopterin Aldolase (rxn30368_c), EC 4.1.2.25
   Dihydroneopterin ⇌ Glycolaldehyde + 6-hydroxymethyl dihydropterin  (cytosol)
   Genes: hpu:HPCU_07610

9. 2-Amino-4-hydroxy-6-hydroxymethyl-7,8-dihydropteridine:4- (rxn30369_c), EC 2.5.1.15
   ABEE + 6-hydroxymethyl dihydropterin ⇌ H2O + Dihydropteroate  (cytosol)
   Genes: hpye:HPOKI154_06200

10. 7,8-dihydrofolate synthetase (rxn19488_c), EC 6.3.2.12, 6.3.2.17
   Dihydropteroate + ATP + L-Glutamate → Dihydrofolate + ADP + Phosphate + H+  (cytosol)
   Genes: hpye:HPOKI154_00220

11. 2-amino-4-hydroxy-6-hydroxymethyldihydropteridine diphosphokinase (rxn30396_c), EC 2.7.6.3
   ATP + 6-hydroxymethyl dihydropterin ⇌ AMP + 2 H+ + 2-Amino-4-hydroxy-6-hydroxymethyl-7-8-dihydropteridinediphosphate  (cytosol)
   Genes: hex:HPF57_0463

12. (2-amino-4-hydroxy-7,8-dihydropteridin-6-yl)methyl-diphosphate:4-aminobenzoate 2-amino-4-hydroxydihydropteridine-6-methenyltransferase (rxn30380_c), EC 2.5.1.15
   2-Amino-4-hydroxy-6-hydroxymethyl-7-8-dihydropteridinediphosphate + ABEE → PPi + Dihydropteroate  (cytosol)
   Genes: hpye:HPOKI154_06200

13. 7-carboxy-7-carbaguanine:ammonia ligase (ADP-forming) (rxn16824_c), EC 6.3.4.20
   2-amino-4-oxo-4,7-dihydro-3H-pyrrolo[2,3-d]pyrimidine-5-carboxylate + ATP + NH3 → 7-Cyano-7-deazaguanine + H2O + ADP + Phosphate + H+  (cytosol)
   Genes: hpye:HPOKI154_03265

14. Molybdenum Cofactor Biosynthesis Protein 1 (rxn24829_c), EC 4.1.99.18
   H2O + GTP → 8-amino-2,12,12-trihydroxy-4,4a,5a,6,9,10,11,11a,12,12a-decahydro-[1,3,2]dioxaphosphinino[4',5':5,6]pyrano[3,2-g]pteridine 2-oxide + PPi + H+  (cytosol)
   Genes: pfu:PF0090 or hpye:HPOKI154_03910

15. Aminodeoxychorismate Synthase (rxn20499_c), EC 2.6.1.85
   L-Glutamine + Chorismate ⇌ ADC + L-Glutamate  (cytosol)
   Genes: hpye:HPOKI154_01590

16. Aminodeoxychorismate Lyase (rxn19071_c), EC 4.1.3.38
   ADC → ABEE + Pyruvate + H+  (cytosol)
   Genes: hpye:HPOKI154_01590